AGORA2 Staphylococcus epidermidis NIHLM049: Glutathione metabolism
Organism: Staphylococcus epidermidis NIHLM049
10 reactions and 11 genes.

- L-3-Cyanoalanine + L-glutamate + H+ <-> gamma-Glutamyl-beta-cyanoalanine + H2O in the cytosol. (5-Glutamyl)-peptide:amino-acid 5-glutamyltransferase (EC 2.3.2.2), encoded by EQW00_RS02240 [WP_001832324.1].
- L-3-Cyanoalanine + L-glutamate + 2 H+ -> gamma-Glutamyl-3-aminopropiononitrile + CO2 + H2O in the cytosol. (5-Glutamyl)-peptide:amino-acid 5-glutamyltransferase (EC 2.3.2.2), encoded by EQW00_RS02240 [WP_001832324.1].
- L-cysteinylglycine + H2O -> L-cysteine + Glycine in the cytosol. Alanyl Aminopeptidase (Cys-Gly) (EC 3.4.11.1, 3.4.11.2, 3.4.11.23, 3.4.13.-, 3.4.13.18), encoded by (WP_001830397.1 or HMPREF9987_RS10325) or HMPREF9987_RS07495 or HMPREF9987_RS04490.
- ATP + L-cysteine + L-glutamate -> ADP + gamma-L-Glutamyl-L-cysteine + H+ + phosphate in the cytosol. Gamma-Glutamylcysteine Synthetase (EC 6.3.2.2), no gene assigned.
- ATP + gamma-L-Glutamyl-L-cysteine + Glycine -> ADP + Reduced glutathione + H+ + phosphate in the cytosol. Glutathione Synthetase (EC 6.3.2.3), no gene assigned.
- CoA + Reduced glutathione + NADP+ <-> CoA-glutathione + NADPH in the cytosol. glutathione:NADP+ oxidoreductase (CoA-acylating), encoded by HMPREF9987_RS07355 or EQW00_RS09305 [WP_002456958.1] or WP_002486284.1.
- 15(S)-HPETE(1-) + 2 Reduced glutathione <-> Oxidized glutathione + H2O + (15S)-15-Hydroxy-5,8,11-cis-13-trans-eicosatetraenoate in the cytosol. Glutathione: 15-HPETE oxidoreductase, encoded by EQW00_RS07720 [WP_002456556.1] or WP_002438004.1.
- 2 Reduced glutathione + Hydrogen peroxide -> Oxidized glutathione + 2 H2O in the cytosol. Glutathione Peroxidase (EC 1.11.1.9), encoded by (EQW00_RS07720 [WP_002456556.1] or WP_002438004.1) or (WP_002438004.1 or EQW00_RS07720 [WP_002456556.1]).
- L-cysteinylglycine + L-glutamate -> Reduced glutathione + H2O in the cytosol. Gamma-glutamyltransferase (EC 2.3.2.2), encoded by EQW00_RS02240 [WP_001832324.1].
- N1,N8-Bis(glutathionyl)spermidine + Hydroperoxide <-> H2O + ROH + Trypanothione disulfide in the cytosol. trypanothione:hydroperoxide oxidoreductase, encoded by bcp [WP_001830449.1].

Genes: EQW00_RS02240, WP_001830397.1, HMPREF9987_RS10325, HMPREF9987_RS07495, HMPREF9987_RS04490, HMPREF9987_RS07355, EQW00_RS09305, WP_002486284.1, EQW00_RS07720, WP_002438004.1, bcp